2,4,6-trichlorophenol degradation in an organism or community that the file does not name
Subsystem of Mada106 (Talon-Jost/SynCom), a genome-scale metabolic model of an organism or community that the file does not name. It holds 3 reactions and 6 genes.

1. 3-oxoadipate:NAD+ oxidoreductase, EC 1.3.1.32
   H+ + NADH + Maleylacetate -> NAD + 3-Oxoadipate  (cytosol)
   Genes: gnl_DSMZ_unitig_0_quiver_consensus_1021417_1022877 or gnl_DSMZ_unitig_0_quiver_consensus_1032980_1034398 or gnl_DSMZ_unitig_0_quiver_consensus_1567961_1566486 or gnl_DSMZ_unitig_0_quiver_consensus_2459018_2457528 or gnl_DSMZ_unitig_0_quiver_consensus_2879809_2881311 or gnl_DSMZ_unitig_0_quiver_consensus_3071914_3070475

2. 3-oxoadipate:NADP+ oxidoreductase, EC 1.3.1.32
   H+ + NADPH + Maleylacetate -> NADP + 3-Oxoadipate  (cytosol)
   Genes: gnl_DSMZ_unitig_0_quiver_consensus_1021417_1022877 or gnl_DSMZ_unitig_0_quiver_consensus_1032980_1034398 or gnl_DSMZ_unitig_0_quiver_consensus_1567961_1566486 or gnl_DSMZ_unitig_0_quiver_consensus_2459018_2457528 or gnl_DSMZ_unitig_0_quiver_consensus_2879809_2881311 or gnl_DSMZ_unitig_0_quiver_consensus_3071914_3070475

3. maleylacetate reductase, EC 1.3.1.32
   H+ + NADH + 5-Methylmaleylacetate -> NAD + 2-Methyl-3-oxoadipate  (cytosol)
   Genes: gnl_DSMZ_unitig_0_quiver_consensus_1021417_1022877 or gnl_DSMZ_unitig_0_quiver_consensus_1032980_1034398 or gnl_DSMZ_unitig_0_quiver_consensus_1567961_1566486 or gnl_DSMZ_unitig_0_quiver_consensus_2459018_2457528 or gnl_DSMZ_unitig_0_quiver_consensus_2879809_2881311 or gnl_DSMZ_unitig_0_quiver_consensus_3071914_3070475

Genes: gnl_DSMZ_unitig_0_quiver_consensus_1021417_1022877, gnl_DSMZ_unitig_0_quiver_consensus_1032980_1034398, gnl_DSMZ_unitig_0_quiver_consensus_1567961_1566486, gnl_DSMZ_unitig_0_quiver_consensus_2459018_2457528, gnl_DSMZ_unitig_0_quiver_consensus_2879809_2881311, gnl_DSMZ_unitig_0_quiver_consensus_3071914_3070475